One subsystem of AGORA2 Collinsella sp MS5, a genome-scale metabolic model of Collinsella sp MS5, version 2.01: 10 reactions and 10 genes.

- ATP + 5-Phospho-alpha-D-ribose 1-diphosphate => Diphosphate + 1-(5-Phosphoribosyl)-ATP in the cytosol. ATP phosphoribosyltransferase (EC 2.4.2.17), encoded by BN1071_RS01895 or (unknown gene and BN1071_RS01895). MetaNetX MNXR68424.
- H2O + 1-(5-Phosphoribosyl)-ATP => H+ + Diphosphate + 1-(5-Phosphoribosyl)-AMP in the cytosol. phosphoribosyl-ATP pyrophosphatase (EC 3.6.1.31), encoded by BN1071_RS01930 and BN1071_RS01935. MetaNetX MNXR4426.
- H2O + 1-(5-Phosphoribosyl)-AMP => 1-(5-Phosphoribosyl)-5-[(5-phosphoribosylamino)methylideneamino]imidazole-4-carboxamide in the cytosol. phosphoribosyl-AMP cyclohydrolase (EC 3.5.4.19), encoded by BN1071_RS01930 and BN1071_RS01935. MetaNetX MNXR4424.
- 1-(5-Phosphoribosyl)-5-[(5-phosphoribosylamino)methylideneamino]imidazole-4-carboxamide <=> 5-[(5-phospho-1-deoxyribulos-1-ylamino)methylideneamino]-1-(5-phosphoribosyl)imidazole-4-carboxamide in the cytosol. 1-(5-phosphoribosyl)-5-[(5-phosphoribosylamino)methylideneamino)imidazole-4-carboxamide isomerase (EC 5.3.1.16), encoded by BN1071_RS01920. MetaNetX MNXR4439.
- L-glutamine + 5-[(5-phospho-1-deoxyribulos-1-ylamino)methylideneamino]-1-(5-phosphoribosyl)imidazole-4-carboxamide => 5-Amino-1-(5-Phospho-D-ribosyl)imidazole-4-carboxamide + D-erythro-1-(Imidazol-4-yl)glycerol 3-phosphate + L-glutamate + H+ in the cytosol. Imidazole-glycerol-3-phosphate synthase (EC 2.4.2.-), encoded by BN1071_RS01915 and BN1071_RS01925. MetaNetX MNXR31741.
- D-erythro-1-(Imidazol-4-yl)glycerol 3-phosphate => H2O + 3-(Imidazol-4-yl)-2-oxopropyl phosphate in the cytosol. imidazoleglycerol-phosphate dehydratase (EC 4.2.1.19), encoded by BN1071_RS01910. MetaNetX MNXR3090.
- H2O + L-Histidinol phosphate => L-Histidinol + phosphate in the cytosol. histidinol-phosphatase (EC 3.1.3.15), encoded by BN1071_RS01940. MetaNetX MNXR2969.
- L-Histidinol + NAD+ <=> H+ + L-Histidinal + NADH in the cytosol. L-histidinol:NAD+ oxidoreductase, encoded by BN1071_RS01900. MetaNetX MNXR58251.
- H2O + L-Histidinal + NAD+ => 2 H+ + L-histidine + NADH in the cytosol. L-histidinal:NAD+ oxidoreductase, encoded by BN1071_RS01900. MetaNetX MNXR59227.
- H2O + imidazole-4-acetaldehyde + NAD+ => 2 H+ + imidazol-4-ylacetate + NADH in the cytosol. Imidazole Acetaldeyde Dehydrogenase (EC 1.2.1.3), encoded by BN1071_RS07445. Rhea 31062; KEGG R04065; MetaNetX MNXR95745.

Genes: BN1071_RS01895, BN1071_RS01900, BN1071_RS01940, BN1071_RS01915, BN1071_RS01925, BN1071_RS01910, BN1071_RS07445, BN1071_RS01930, BN1071_RS01935, BN1071_RS01920

Subsystem: Histidine metabolism